SRR9222050.asm1 (Gibbons-Lab/2021_microbiome_course_data): Anaplerotic Reactions
Organism: an organism or community that the file does not name
5 reactions and 4 genes.
The model file names no subsystems; reactions are grouped by the subsystem or pathway that their identifiers have in BiGG, VMH, KEGG or MetaCyc, so a group may be only a fragment of its pathway.

- L-Malate + Nicotinamide adenine dinucleotide -> CO2 + Nicotinamide adenine dinucleotide - reduced + Pyruvate in the cytosol. Malic enzyme (NAD) (EC 1.1.1.38, 1.1.1.39), encoded by k141_29_61.
- L-Malate + Nicotinamide adenine dinucleotide phosphate -> CO2 + Nicotinamide adenine dinucleotide phosphate - reduced + Pyruvate in the cytosol. Malic enzyme (NADP) (EC 1.1.1.40), encoded by k141_29_61 or k141_34_281.
- H2O + Diphosphate -> H+ + 2 Phosphate in the cytosol. Inorganic diphosphatase (EC 3.6.1.1), encoded by k141_42_7.
- H2O + Inorganic triphosphate -> H+ + Phosphate + Diphosphate in the cytosol. Inorganic triphosphatase (EC 3.6.1.25), encoded by k141_42_7.
- CO2 + H2O + Phosphoenolpyruvate -> H+ + Oxaloacetate + Phosphate in the cytosol. Phosphoenolpyruvate carboxylase (EC 4.1.1.31), encoded by k141_41_104.